Lactobacillus plantarum EGD-AQ4 (Tjmoutinho/Lactobacillus): Atrazine degradation
Organism: Lactiplantibacillus plantarum EGD-AQ4
4 reactions and 3 genes.
The model file names no subsystems; reactions are grouped by the subsystem or pathway that their identifiers have in BiGG, VMH, KEGG or MetaCyc, so a group may be only a fragment of its pathway.

1. rxn04779, EC 3.5.4.-
   H2O + H+ + Cyromazine ⇌ NH3 + N-Cyclopropylammeline  (cytosol)
   Genes: 1382301_._3_._peg_._2530

2. rxn04780, EC 3.5.4.-
   H2O + H+ + N-Cyclopropylammeline ⇌ NH3 + N-Cyclopropylammelide  (cytosol)
   Genes: 1382301_._3_._peg_._2530

3. rxn04781, EC 3.5.4.-
   H2O + H+ + N-Cyclopropylammelide ⇌ Cyanuric acid + Cyclopropylamine  (cytosol)
   Genes: 1382301_._3_._peg_._2530

4. biuret amidohydrolase, EC 3.5.1.84
   H2O + Biuret ⇌ NH3 + Allophanate  (cytosol)
   Genes: 1382301_._3_._peg_._1222 or 1382301_._3_._peg_._2551